Cardiolipin Biosynthesis CL(16:0/18:1(9Z)/18:0/18:1(9Z)) (SMP0092688, PW093709)

Organism: Rattus norvegicus
Category: Metabolic

Description:
Cardiolipin (CL) is an important component of the inner mitochondrial membrane where it constitutes about 20% of the total lipid composition. It is essential for the optimal function of numerous enzymes that are involved in mitochondrial energy metabolism (Wikipedia). Cardiolipin biosynthesis occurs mainly in the mitochondria, but there also exists an alternative synthesis route for CDP-diacylglycerol that takes place in the endoplasmic reticulum. This second route may supplement this pathway. All membrane-localized enzymes are coloured dark green in the image. First, dihydroxyacetone phosphate (or glycerone phosphate) from glycolysis is used by the cytosolic enzyme glycerol-3-phosphate dehydrogenase [NAD(+)] to synthesize sn-glycerol 3-phosphate. Second, the mitochondrial outer membrane enzyme glycerol-3-phosphate acyltransferase esterifies an acyl-group to the sn-1 position of sn-glycerol 3-phosphate to form 1-acyl-sn-glycerol 3-phosphate (lysophosphatidic acid or LPA). Third, the enzyme 1-acyl-sn-glycerol-3-phosphate acyltransferase converts LPA into phosphatidic acid (PA or 1,2-diacyl-sn-glycerol 3-phosphate) by esterifying an acyl-group to the sn-2 position of the glycerol backbone. PA is then transferred to the inner mitochondrial membrane to continue cardiolipin synthesis. Fourth, magnesium-dependent phosphatidate cytidylyltransferase catalyzes the conversion of PA into CDP-diacylglycerol. Fifth, CDP-diacylglycerol--glycerol-3-phosphate 3-phosphatidyltransferase synthesizes phosphatidylglycerophosphate (PGP). Sixth, phosphatidylglycerophosphatase and protein-tyrosine phosphatase dephosphorylates PGP to form phosphatidylglycerol (PG). Last, cardiolipin synthase catalyzes the synthesis of cardiolipin by transferring a phosphatidyl group from a second CDP-diacylglycerol to PG. It requires a divalent metal cation cofactor.

Reactions and transport:
1. NADH + Dihydroxyacetone phosphate + Hydrogen Ion => NAD + Glycerol 3-phosphate; enzyme: Glycerol-3-phosphate dehydrogenase [NAD(+)], cytoplasmic (Gpd1l)
2. Palmityl-CoA + Glycerol 3-phosphate => Coenzyme A + LPA(16:0/0:0); enzyme: Glycerol-3-phosphate acyltransferase 2, mitochondrial (Gpat2)
3. Oleoyl-CoA + LPA(16:0/0:0) => Coenzyme A + PA(16:0/18:1(9Z)); enzyme: 1-acylglycerol-3-phosphate O-acyltransferase 1
4. Transport: PA(16:0/18:1(9Z)) [Mitochondrial Outer Membrane] => PA(16:0/18:1(9Z)) [Mitochondrial Inner Membrane]
5. PA(16:0/18:1(9Z)) + Cytidine triphosphate => CDP-DG(16:0/18:1(9Z)) + Pyrophosphate; enzyme: Phosphatidate cytidylyltransferase (Cds2); EC 2.7.7.41
6. CDP-DG(16:0/18:1(9Z)) + Glycerol 3-phosphate => Cytidine monophosphate + PGP(16:0/18:1(9Z)); enzyme: CDP-diacylglycerol--glycerol-3-phosphate 3-phosphatidyltransferase (Pgs1); EC 2.7.8.5
7. Water + PGP(16:0/18:1(9Z)) => PG(16:0/18:1(9Z)) + Phosphate; enzyme: Phosphatidylglycerophosphatase and protein-tyrosine phosphatase 1 (Ptpmt1)
8. CDP-DG(18:0/18:1(9Z)) + PG(16:0/18:1(9Z)) => Cytidine monophosphate + CL(16:0/18:1(9Z)/18:0/18:1(9Z)); enzyme: Cardiolipin synthase (CMP-forming) (Crls1)

Linked pathways:
Glycolysis via Dihydroxyacetone phosphate

Proteins:
Phosphatidate cytidylyltransferase (Cds2, G3V8W2); Phosphatidylglycerophosphatase and protein-tyrosine phosphatase 1 (Ptpmt1, G3V7B6); CDP-diacylglycerol--glycerol-3-phosphate 3-phosphatidyltransferase (Pgs1, D4A5W8); Cardiolipin synthase (CMP-forming) (Crls1, Q5U2V5); Glycerol-3-phosphate dehydrogenase [NAD(+)] (Gpd1l, D3ZAP9); Glycerol-3-phosphate acyltransferase 2, mitochondrial (Gpat2, D3ZI76); 1-acylglycerol-3-phosphate O-acyltransferase 1

Metabolites:
CDP-DG(16:0/18:1(9Z)); CDP-DG(18:0/18:1(9Z)); CL(16:0/18:1(9Z)/18:0/18:1(9Z)); Coenzyme A; Cytidine monophosphate; Cytidine triphosphate; Dihydroxyacetone phosphate; Glycerol 3-phosphate; Hydrogen Ion; LPA(16:0/0:0); NAD; NADH; Oleoyl-CoA; PA(16:0/18:1(9Z)); PG(16:0/18:1(9Z)); PGP(16:0/18:1(9Z)); Palmityl-CoA; Phosphate; Pyrophosphate; Water